480.345 (emmamglass/PATHGENN): Fructose and mannose metabolism
Organism: Moraxella catarrhalis
5 reactions and 5 genes.
The model file names no subsystems; reactions are grouped by the subsystem or pathway that their identifiers have in BiGG, VMH, KEGG or MetaCyc, so a group may be only a fragment of its pathway.
The model names genes by KEGG entries, such as nja:NSJP_0212. These are probably homologs, not this organism's own genes.

reaction | equation | compartment | EC | gene rule | PMID
Mannose-1-Phosphate Guanylyltransferase | D-Mannose1-phosphate + GTP → GDP-mannose + PPi | cytosol | 2.7.7.13 | nja:NSJP_0212 | -
D-Mannose 6-phosphate 1,6-phosphomutase | D-Mannose1-phosphate ⇌ D-mannose-6-phosphate | cytosol | 5.4.2.8 | mcs:DR90_134 | -
D-Mannitol:NAD+ 2-oxidoreductase | D-Mannitol + NAD ⇌ D-Fructose + NADH + H+ | cytosol | 1.1.1.11, 1.1.1.124, 1.1.1.138 | bid:Bind_3797 | -
ATP:D-fructose 6-phosphotransferase | ATP + D-Fructose ⇌ 6-O-phosphonato-beta-D-fructofuranose + ADP + H+ | cytosol | 2.7.1.1, 2.7.1.4 | bme:BMEI1779 | -
D-Fructose 1-phosphate D-glyceraldehyde-3-phosphate-lyase | D-fructose-1-phosphate ⇌ D-Glyceraldehyde + Glycerone-phosphate | cytosol | 4.1.2.13 | mct:MCR_1028 | -

Genes: nja:NSJP_0212, mcs:DR90_134, bid:Bind_3797, bme:BMEI1779, mct:MCR_1028